The Consensus Genome-Scale Metabolic Model of Yeast (hongzhonglu/digital_cell_course): Phosphatidylinositol signaling system
Organism: Saccharomyces cerevisiae S288C
4 reactions and 1 gene.

1. 4PP-IP5 pyrophosphorylation to 4,5-PP2-IP4 (r_0074), EC 2.7.4.21
   4-diphospho-1D-myo-inositol pentakisphosphate + ATP + H+ -> 4,5-bis(diphospho)-1D-myo-inositol tetrakisphosphate + ADP  (cytoplasm)
   Genes: KCS1
   Evidence: PMID 17412958
   Note: model.S(601,57) curated (PR #222) | model.S(610,57) curated (PR #222)

2. 5-diphosphoinositol-1,2,3,4,6-pentakisphosphate synthase (r_0083), EC 2.7.4.21
   ATP + myo-inositol hexakisphosphate -> 5-diphospho-1D-myo-inositol pentakisphosphate + ADP  (cytoplasm)
   Genes: KCS1
   Evidence: PMID 11956213
   Note: model.S(601,66) curated (PR #222)

3. 6PP-IP5 pyrophosphorylation to 5,6-PP2-IP4 (r_0093), EC 2.7.4.21
   6-diphospho-1D-myo-inositol pentakisphosphate + ATP + H+ -> 5,6-bis(diphospho)-1D-myo-inositol tetrakisphosphate + ADP  (cytoplasm)
   Genes: KCS1
   Evidence: PMID 17412958
   Note: alternative MetaNetX ID MNXR112453 (PR #220) | alternative KEGG ID R08964 (PR #220) | model.S(601,76) curated (PR #222) | model.S(610,76) curated (PR #222)

4. diphosphoinositol-1,3,4,6-tetrakisphosphate synthase (r_0358), EC 2.7.4.21
   ATP + 2 H+ + myo-inositol 1,3,4,5,6-pentakisphosphate + 2 phosphate -> 5,6-bis(diphospho)-1D-myo-inositol tetrakisphosphate + ADP + 2 H2O  (cytoplasm)
   Genes: KCS1
   Evidence: PMID 11956213
   Note: model.S(601,315) curated (PR #222)